Phenylalanine metabolism in Escherichia coli O104 H4 str 04 8351
Subsystem of AGORA2 Escherichia coli O104 H4 str 04 8351, a genome-scale metabolic model of Escherichia coli O104 H4 str 04 8351, version 2.01. It holds 33 reactions and 41 genes.

reaction | equation | compartment | EC | gene rule | PMID
3-hydroxycinnamate hydroxylase | 3-hydroxycinnamic acid + H+ + NADH + O2 -> 2,3-dihydroxicinnamic acid + H2O + NAD+ | cytosol | 1.14.13.- | EUDG_RS04755 | -
2,3-dihydroxycinnamate 1,2-dioxygenase | 2,3-dihydroxicinnamic acid + O2 -> H+ + 2-hydroxy-6-ketononatrienedioate | cytosol | 1.13.11.16 | EUDG_RS04750 | -
2-hydroxy-6-ketononotrienedioate hydrolase | H2O + 2-hydroxy-6-ketononatrienedioate -> Fumarate + H+ + 2-Oxopent-4-enoate | cytosol | 3.7.1.14 | EUDG_RS04745 | -
2-oxopent-4-enoate hydratase | H2O + 2-Oxopent-4-enoate -> 4-Hydroxy-2-oxopentanoate | cytosol | 4.2.1.80 | EUDG_RS04740 or WP_000160720.1 | -
4-hydroxy-2-oxopentanoate aldolase | 4-Hydroxy-2-oxopentanoate -> Acetaldehyde + Pyruvate | cytosol | 4.1.3.39 | (EUDG_RS04730 or WP_001013499.1) or (EUDG_RS04730 or WP_001013499.1) | -
3-(3-hydroxy-phenyl)propionate hydroxylase | 3-(3-hydroxy-phenyl)propionate + H+ + NADH + O2 -> 3-(2,3-Dihydroxyphenyl)propanoate + H2O + NAD+ | cytosol | 1.14.13.- | EUDG_RS04755 | -
2,3-dihydroxypheylpropionate 1,2-dioxygenase | 3-(2,3-Dihydroxyphenyl)propanoate + O2 -> H+ + 2-Hydroxy-6-oxonona-2,4-diene-1,9-dioate | cytosol | 1.13.11.16 | EUDG_RS04750 | -
2-hydroxy-6-ketonona-2,4-dienedioic acid hydrolase | H2O + 2-Hydroxy-6-oxonona-2,4-diene-1,9-dioate -> H+ + 2-Oxopent-4-enoate + Succinate | cytosol | 3.7.1.- | EUDG_RS04745 | -
Cinnamate dioxygenase | trans-Cinnamate + H+ + NADH + O2 -> cis-3-(3-carboxyethenyl)-3,5-cyclohexadiene-1,2-diol + NAD+ | cytosol | 1.14.12.19, 1.14.12.- | EUDG_RS16150 or EUDG_RS16145 | -
2,3-dihydroxycinnamate dehydrogenase | cis-3-(3-carboxyethenyl)-3,5-cyclohexadiene-1,2-diol + NAD+ -> 2,3-dihydroxicinnamic acid + H+ + NADH | cytosol | 1.3.1.87 | EUDG_RS16135 | -
3-deoxy-D-arabino-heptulosonate 7-phosphate synthetase | D-Erythrose 4-phosphate + H2O + Phosphoenolpyruvate -> 2-Dehydro-3-deoxy-D-arabino-heptonate 7-phosphate + phosphate | cytosol | 4.1.2.15 | unknown gene and (EUDG_RS02945 or EUDG_RS15860 or EUDG_RS21040) and unknown gene | -
3-dehydroquinate synthase | 2-Dehydro-3-deoxy-D-arabino-heptonate 7-phosphate -> 3-Dehydroquinate + phosphate | cytosol | 4.2.3.4 | WP_000439846.1 or EUDG_RS11765 | -
3-dehydroquinate dehydratase, irreversible | 3-Dehydroquinate -> 3-Dehydroshikimate + H2O | cytosol | 4.2.1.10 | EUDG_RS21095 | -
shikimate dehydrogenase | 3-Dehydroshikimate + H+ + NADPH <-> NADP+ + Shikimate | cytosol | 1.1.1.25 | EUDG_RS12235 or EUDG_RS21100 or WP_000727834.1 or WP_000451211.1 or WP_000383460.1 | -
shikimate:NAD+ 3-oxidoreductase | NAD+ + Shikimate <-> 3-Dehydroshikimate + H+ + NADH | cytosol | - | WP_000383460.1 | -
shikimate kinase | ATP + Shikimate -> ADP + H+ + Shikimate 5-phosphate | cytosol | 2.7.1.71 | 1048265.3.2855_1.peg | -
3-phosphoshikimate 1-carboxyvinyltransferase | Phosphoenolpyruvate + Shikimate 5-phosphate <-> 5-O-(1-Carboxyvinyl)-3-phosphoshikimate + phosphate | cytosol | 2.5.1.19 | 1048265.3.4953_6.peg | -
chorismate synthase | 5-O-(1-Carboxyvinyl)-3-phosphoshikimate -> chorismate + phosphate | cytosol | 4.2.3.5 | 1048265.3.1676_9.peg | -
chorismate mutase | chorismate -> Prephenate | cytosol | 5.4.99.5 | 1048265.3.1981_10_13.peg or 1048265.3.1982_10_23.peg or 1048265.3.4467_10.peg | -
L-arogenate aminotransferase | L-Arogenate + 2-Oxoglutarate <-> L-glutamate + Prephenate | cytosol | - | WP_001297164.1 or EUDG_RS13220 | -
Phenylalanine Transaminase | 2-Oxoglutarate + L-phenylalanine <-> L-glutamate + keto-phenylpyruvate | cytosol | 2.6.1.1, 2.6.1.42, 2.6.1.5, 2.6.1.57, 2.6.1.58, 2.6.1.9 | 1048265.3.1329_20.peg or 1048265.3.3585_16.peg or 1048265.3.3938_21.peg or 1048265.3.4974_21.peg or 1048265.3.586_21.peg | -
L-arogenate:2-oxoglutarate aminotransferase | L-Arogenate + Oxaloacetate <-> L-aspartate + Prephenate | cytosol | 2.6.1.57 | 1048265.3.1329_20.peg or 1048265.3.3585_16.peg or 1048265.3.3938_21.peg or 1048265.3.4974_21.peg or 1048265.3.586_21.peg | -
prephenate dehydratase | H+ + Prephenate -> CO2 + H2O + keto-phenylpyruvate | cytosol | 4.2.1.51 | 1048265.3.1981_10_13.peg | -
L-quinate:NADP+ 3-oxidoreductase | NADP+ + Quinate <-> 3-Dehydroquinate + H+ + NADPH | cytosol | - | WP_000383460.1 | -
Quinate:NAD+ 5-oxidoreductase | NAD+ + Quinate <-> 3-Dehydroquinate + H+ + NADH | cytosol | - | WP_000383460.1 | -
Melilotate 3-monooxygenase | H+ + Melilotate + NADH + O2 -> 3-(2,3-Dihydroxyphenyl)propanoate + H2O + NAD+ | cytosol | 1.14.13.4 | EUDG_RS04755 | -
L-Phenylalanine Carboxy-Lyase | H+ + L-phenylalanine -> CO2 + 2-phenylethanamine | cytosol | 4.1.1.28, 4.1.1.53 | WP_001005579.1 or EUDG_RS08780 | -
Phenylpropanoate Dioxygenase | H+ + NADH + O2 + Phenylpropanoate -> cis-3-(3-carboxyethyl)-3,5-cyclohexadiene-1,2-diol + NAD+ | cytosol | 1.14.12.19 | EUDG_RS16150 or EUDG_RS16145 or (EUDG_RS16140 and EUDG_RS16130) | -
2,3-dihydroxyphenylpropionate dehydrogenase | cis-3-(3-carboxyethyl)-3,5-cyclohexadiene-1,2-diol + NAD+ -> 3-(2,3-Dihydroxyphenyl)propanoate + H+ + NADH | cytosol | 1.3.1.87 | EUDG_RS16135 | -
Phenylacetaldehyde:NAD+ Oxidoreductase Phenylalanine Metabolism Styrene Degradation | H2O + NAD+ + phenylacetaldehyde -> 2 H+ + NADH + phenylacetate | cytosol | 1.2.1.5 | EUDG_RS22830 or WP_000138619.1 | -
Phenylacetate Coenzyme A Ligase | ATP + CoA + phenylacetate -> AMP + phenylacetyl-CoA(4-) + Diphosphate | cytosol | 6.2.1.30 | EUDG_RS22765 | -
predicted multicomponent oxygenase/reductase subunit for phenylacetic acid degradation | H2O + O2 + phenylacetyl-CoA(4-) -> cis-dihydrodiol derivative of phenylacetyl-CoA | cytosol | 1.14.13.149 | - | -
Beta-ketoadipyl-CoA thiolase | CoA + cis-dihydrodiol derivative of phenylacetyl-CoA + H2O -> Acetyl-CoA + 3-hydroxyadipyl-CoA | cytosol | 2.3.1.16 | - | -